miBC2022_Adlercreutzia_agrestimuris_DSM109821-draft (thh32/MiMiC2): cis-genanyl-CoA degradation
Organism: an organism or community that the file does not name
3 reactions and 1 gene.

1. Acetate:CoA ligase (AMP-forming) (rxn00175_c0), EC 6.2.1.1
   ATP + CoA + Acetate => H+ + AMP + PPi + Acetyl-CoA  (cytosol)
   Genes: NODE_3_length_287758_cov_510.490171_71581_73194

2. ATP:acetate adenylyltransferase (rxn00226_c0), EC 6.2.1.1
   ATP + Acetate => PPi + Acetyl adenylate  (cytosol)
   Genes: NODE_3_length_287758_cov_510.490171_71581_73194

3. acetyl adenylate:CoA acetyltransferase (rxn00176_c0), EC 6.2.1.1
   CoA + Acetyl adenylate => H+ + AMP + Acetyl-CoA  (cytosol)
   Genes: NODE_3_length_287758_cov_510.490171_71581_73194